AGORA2 Enterococcus faecalis T3: Miscellaneous
Organism: Enterococcus faecalis T3
13 reactions and 23 genes.

1. Amide hydrolase (AMDH)
   Amide + H2O <=> R total + Ammonium  (cytosol)
   Genes: (EFCG_RS06090 or EFCG_RS17350) or (EFCG_RS18585 or WP_002362384.1 or WP_002355051.1)

2. cyclic 2,3-diphosphoglycerate synthase (CSDPGS)
   2,3-bisphosphonato-D-glycerate(5-) + ATP + H+ <=> ADP + Cyclic 2,3-bisphospho-D-glycerate + phosphate  (cytosol)
   Genes: EFCG_RS10675 or WP_002356052.1

3. D-Glyceraldehyde 3-phosphate phosphatase (GLYALDPP)
   L-arginine + Glyceraldehyde 3-phosphate <=> H+ + L-N2-(2-Carboxyethyl)arginine + phosphate  (cytosol)
   Genes: WP_002356562.1 or EFCG_RS17475 or WP_002357969.1 or EFCG_RS12135

4. Carboxylic Acid Dissociation (H2CO3D), EC 4.2.1.1
   CO2 + H2O <=> H+ + Bicarbonate  (cytosol)
   Genes: WP_002361905.1
   MetaNetX MNXR2856

5. S-Adenosyl-L-Methionine:tRNA Guanine N7-Methyltransferase; (HMR_9520), EC 2.1.1.33
   tRNA-Containing-N7-Methylguanine + S-Adenosyl-L-homocysteine + H+ <=> tRNA-Guanine + S-Adenosyl-L-methionine  (cytosol)
   Genes: WP_025186202.1 or WP_002357355.1
   Rhea 42711; KEGG R00600

6. alcohol:NAD+ oxidoreductase (OHNADOR)
   2-Hydroxymethylnaphthalene + NAD+ <=> 2-Naphthaldehyde + H+ + NADH  (cytosol)
   Genes: EFCG_RS09475 or WP_002360997.1 or EFCG_RS14095 or WP_002361859.1 or EFCG_RS15265

7. alcohol:NAD+ oxidoreductase (OHOR)
   1-Hydroxymethylnaphthalene + NAD+ <=> 1-Naphthaldehyde + H+ + NADH  (cytosol)
   Genes: WP_002360997.1 or EFCG_RS09475 or EFCG_RS15265 or WP_002361859.1 or EFCG_RS14095

8. primary_alcohol:NAD+ oxidoreductase (POHNADOR)
   Primary alcohol + NAD+ <=> Aldehyde + H+ + NADH  (cytosol)
   Genes: WP_002360997.1 or EFCG_RS09475 or EFCG_RS15265 or WP_002361859.1 or EFCG_RS14095

9. [Acetyl-CoA carboxylase] phosphate phosphohydrolase (PPH)
   [Acetyl-CoA carboxylase] phosphate + H2O <=> [Acetyl-CoA carboxylase] + H+ + phosphate  (cytosol)
   Genes: WP_002386277.1

10. Peroxidase (Multiple Substrates) (PRDX), EC 1.11.1.21, 1.11.1.6, 1.11.1.7
   Hydrogen peroxide + methanol => formaldehyde + 2 H2O  (cytosol)
   Genes: WP_002361838.1 or EFCG_RS13920
   Rhea 30694; KEGG R00602; MetaNetX MNXR103159

11. Secondary_alcohol:NAD+ oxidoreductase (SOHOR)
   Secondary alcohol + NAD+ <=> H+ + Ketone + NADH  (cytosol)
   Genes: WP_002361859.1 or EFCG_RS15265 or EFCG_RS14095 or WP_002360997.1 or EFCG_RS09475

12. CTP:D-Tagatose 6-Phosphate 1-Phosphotransferase (r0610)
   D-tagatofuranose 6-phosphate(2-) + CTP <=> D-tagatofuranose 1,6-bisphosphate(4-) + CDP + H+  (cytosol)
   Genes: EFCG_RS08750
   MetaNetX MNXR105355

13. ITP:D-Tagatose 6-Phosphate 1-Phosphotransferase (r0611)
   D-tagatofuranose 6-phosphate(2-) + ITP(3-) <=> D-tagatofuranose 1,6-bisphosphate(4-) + H+ + IDP(3-)  (cytosol)
   Genes: EFCG_RS08750
   MetaNetX MNXR105356